Two-component system - Serratia sp. NGAS9
KEGG pathway sern02020
Organism: Serratia sp. NGAS9 (Prokaryotes > Bacteria > Enterobacteria > Serratia)
Projected from a reference pathway through KEGG orthologs, so not all of it need apply to this organism.
Only part of this genome's gene assignments is listed here.
Class: Environmental Information Processing > Signal transduction

Interactions and regulation (reference wiring, genes placed by orthology)
  Orthophosphate is linked to phoR (relation type not given).
  phoR activates phoB by phosphorylation.
  Nitrate/Nitrite is linked to narX and narQ (relation type not given).
  narX activates narL by phosphorylation.
  narL represses expression of frdA, GUC32_01695 [frdB], frdC and frdD.
  narL induces expression of narH and narI.
  narQ activates narL by phosphorylation.
  Magnesium cation is linked to phoQ (relation type not given).
  phoQ activates phoP by phosphorylation.
  Polymyxin B is linked to phoQ (relation type not given).
  Potassium cation is linked to envZ (relation type not given).
  envZ activates ompR by phosphorylation.
  ompR induces expression of ompC.
  rstB activates rstA by phosphorylation.
  creC activates creB by phosphorylation.
  mzrA activates envZ.
  D-Glucose is linked to the complex of rcsC + rcsF (relation type not given).
  The complex of rcsC + rcsF activates rcsD by phosphorylation.
  rcsD activates the complex of rcsA + rcsB by phosphorylation.
  csrA induces expression of barA.
  barA activates uvrY by phosphorylation.
  baeS activates baeR by phosphorylation.
  baeR induces expression of GUC32_18295 [mdtD] and acrD.
  baeR represses expression of mdtC.
  pmrA induces expression of arnB.
  L-Noradrenaline/L-Adrenaline activates qseC.
  Ubiquinone/Menaquinone/2-Demethylmenaquinone inhibits arcB.
  kdpE induces expression of kdpA, kdpB and kdpC.
  glnD activates glnB.
  L-Noradrenaline/L-Adrenaline is linked to qseC (relation type not given).
  The complex of cheA + GUC32_00190 [tar] activates cheB by phosphorylation.
  cheB inhibits GUC32_00190 [tar] by demethylation.
  cheR activates GUC32_00190 [tar] by methylation.
  Fumarate is linked to dcuS (relation type not given).
  dcuS activates dcuR by phosphorylation.
  GUC32_19135 [dpiA] induces expression of citC, citD, citE, citF, citX and citG.

Genes
  maeA (GUC32_07400): malate dehydrogenase (oxaloacetate-decarboxylating) [K00027; EC 1.1.1.38]
  frdA (GUC32_01700): succinate dehydrogenase flavoprotein subunit [K00244; EC 1.3.5.1]
  GUC32_01695: succinate dehydrogenase/fumarate reductase iron-sulfur subunit [K00245; EC 1.3.5.1]
  frdC (GUC32_01690): succinate dehydrogenase subunit C [K00246]
  frdD (GUC32_01685): succinate dehydrogenase subunit D [K00247]
  narH (GUC32_14195): nitrate reductase / nitrite oxidoreductase, beta subunit [K00371; EC 1.7.5.1, 1.7.99.-]
  narI (GUC32_14185): nitrate reductase gamma subunit [K00374; EC 1.7.5.1, 1.7.99.-]
  cydX (GUC32_05710): cytochrome bd-I ubiquinol oxidase subunit X [K00424; EC 7.1.1.7]
  GUC32_05705: cytochrome d ubiquinol oxidase subunit II [K00426; EC 7.1.1.7]
  cheR (GUC32_14645): chemotaxis protein methyltransferase CheR [K00575; EC 2.1.1.80]
  glnD (GUC32_19455): [protein-PII] uridylyltransferase [K00990; EC 2.7.7.59]
  glsB (GUC32_20750): glutaminase [K01425; EC 3.5.1.2]
  blaSRT (GUC32_11115): beta-lactamase class C [K01467; EC 3.5.2.6]
  kdpA (GUC32_05580): potassium-transporting ATPase potassium-binding subunit [K01546]
  kdpB (GUC32_05575): potassium-transporting ATPase ATP-binding subunit [K01547; EC 7.2.2.6]
  kdpC (GUC32_05570): potassium-transporting ATPase KdpC subunit [K01548]
  citF (GUC32_16020): citrate lyase subunit alpha / citrate CoA-transferase [K01643; EC 2.8.3.10]
  citE (GUC32_16025): citrate lyase subunit beta / citryl-CoA lyase [K01644; EC 4.1.3.34]
  citD (GUC32_16030): citrate lyase subunit gamma (acyl carrier protein) [K01646]
  citC (GUC32_16035): [citrate (pro-3S)-lyase] ligase [K01910; EC 6.2.1.22]
  pstS (GUC32_04630): phosphate transport system substrate-binding protein [K02040]
  pstS (GUC32_24235): phosphate transport system substrate-binding protein [K02040]
  dnaA (GUC32_00005): chromosomal replication initiator protein [K02313]
  flgM (GUC32_14585): negative regulator of flagellin synthesis FlgM [K02398]
  flhC (GUC32_14680): flagellar transcriptional activator FlhC [K02402]
  flhD (GUC32_14685): flagellar transcriptional activator FlhD [K02403]
  GUC32_14415: flagellin FliC [K02406]
  motA (GUC32_14675): chemotaxis protein MotA [K02556]
  rpoN (GUC32_21530): RNA polymerase sigma-54 factor [K03092]
  cheA (GUC32_14665): two-component system, chemotaxis family, sensor kinase CheA [K03407; EC 2.7.13.3]
  cheB (GUC32_14640): two-component system, chemotaxis family, protein-glutamate methylesterase/glutaminase [K03412; EC 3.1.1.61, 3.5.1.44]
  csrA (GUC32_03870): carbon storage regulator [K03563]
  glnB (GUC32_18745): nitrogen regulatory protein P-II 1 [K04751]
  degP (GUC32_03610): serine protease Do [K04771; EC 3.4.21.107]
  GUC32_00190: HAMP domain-containing protein [K05875]
  citX (GUC32_16015): holo-ACP synthase [K05964; EC 2.7.7.61]
  citG (GUC32_16010): triphosphoribosyl-dephospho-CoA synthase [K05966; EC 2.4.2.52]
  rcsF (GUC32_19275): RcsF protein [K06080]
  msrP (GUC32_21850): methionine sulfoxide reductase catalytic subunit [K07147; EC 1.8.-.-]
  GUC32_14975: DUF4880 domain-containing protein [K07165]
  phoR (GUC32_04625): two-component system, OmpR family, phosphate regulon sensor histidine kinase PhoR [K07636; EC 2.7.13.3]
  phoQ (GUC32_09930): two-component system, OmpR family, sensor histidine kinase PhoQ [K07637; EC 2.7.13.3]
  envZ (GUC32_22870): two-component system, OmpR family, osmolarity sensor histidine kinase EnvZ [K07638; EC 2.7.13.3]
  rstB (GUC32_12690): two-component system, OmpR family, sensor histidine kinase RstB [K07639; EC 2.7.13.3]
  cpxA (GUC32_23730): two-component system, OmpR family, sensor histidine kinase CpxA [K07640; EC 2.7.13.3]
  creC (GUC32_19985): two-component system, OmpR family, sensor histidine kinase CreC [K07641; EC 2.7.13.3]
  baeS (GUC32_18300): two-component system, OmpR family, sensor histidine kinase BaeS [K07642; EC 2.7.13.3]
  qseC (GUC32_20525): two-component system, OmpR family, sensor histidine kinase QseC [K07645; EC 2.7.13.3]
  arcB (GUC32_21400): two-component system, OmpR family, aerobic respiration control sensor histidine kinase ArcB [K07648; EC 2.7.13.3]
  phoB (GUC32_04620): two-component system, OmpR family, phosphate regulon response regulator PhoB [K07657]
  ompR (GUC32_22875): two-component system, OmpR family, phosphate regulon response regulator OmpR [K07659]
  phoP (GUC32_09935): two-component system, OmpR family, response regulator PhoP [K07660]
  rstA (GUC32_12685): two-component system, OmpR family, response regulator RstA [K07661]
  creB (GUC32_19990): two-component system, OmpR family, catabolic regulation response regulator CreB [K07663]
  baeR (GUC32_18305): two-component system, OmpR family, response regulator BaeR [K07664]
  kdpE (GUC32_05560): two-component system, OmpR family, KDP operon response regulator KdpE [K07667]
  narX (GUC32_14270): two-component system, NarL family, nitrate/nitrite sensor histidine kinase NarX [K07673; EC 2.7.13.3]
  narQ (GUC32_17955): two-component system, NarL family, nitrate/nitrite sensor histidine kinase NarQ [K07674; EC 2.7.13.3]
  uhpB (GUC32_00545): two-component system, NarL family, sensor histidine kinase UhpB [K07675; EC 2.7.13.3]
  rcsD (GUC32_16820): two-component system, NarL family, sensor histidine kinase RcsD [K07676; EC 2.7.13.3]
  rcsC (GUC32_16830): two-component system, NarL family, capsular synthesis sensor histidine kinase RcsC [K07677; EC 2.7.13.3]
  barA (GUC32_03615): two-component system, NarL family, sensor histidine kinase BarA [K07678; EC 2.7.13.3]
  narL (GUC32_14275): two-component system, NarL family, nitrate/nitrite response regulator NarL [K07684]
  rcsB (GUC32_16825): two-component system, NarL family, captular synthesis response regulator RcsB [K07687]
  uvrY (GUC32_08960): two-component system, NarL family, invasion response regulator UvrY [K07689]
  dcuS (GUC32_09600): two-component system, CitB family, sensor histidine kinase DcuS [K07701; EC 2.7.13.3]
  GUC32_19135: response regulator [K07702]
  dcuR (GUC32_09595): two-component system, CitB family, response regulator DcuR [K07703]
  glrR (GUC32_18755): two-component system, NtrC family, response regulator GlrR [K07715]
  pmrA (GUC32_02020): two-component system, OmpR family, response regulator BasR [K07771]
  tctD (GUC32_17200): two-component system, OmpR family, response regulator TctD [K07774]
  rcsA (GUC32_15105): transcriptional regulator RcsA [K07781]
  mdtC (GUC32_18290): multidrug efflux pump [K07789]
  arnB (GUC32_10590): UDP-4-amino-4-deoxy-L-arabinose-oxoglutarate aminotransferase [K07806; EC 2.6.1.87]
  ttrA (GUC32_16725): tetrathionate reductase subunit A [K08357]
  ttrB (GUC32_16735): tetrathionate reductase subunit B [K08358]
  ttrC (GUC32_16730): tetrathionate reductase subunit C [K08359]
  ompC (GUC32_16805): outer membrane pore protein C [K09475]
  ompC (GUC32_08515): outer membrane pore protein F [K09476]
  gltK (GUC32_05385): glutamate/aspartate transport system permease protein [K10002]
  crp (GUC32_22675): CRP/FNR family transcriptional regulator, cyclic AMP receptor protein [K10914]
  hasF (GUC32_21050): outer membrane protein [K12340]
  msrQ (GUC32_21855): methionine sulfoxide reductase heme-binding subunit [K17247]
  acrD (GUC32_17970): multidrug efflux pump [K18324]
  GUC32_18295: DHA2 family efflux MFS transporter permease subunit [K18326]
  GUC32_06120: response regulator [K20264]
  mzrA (GUC32_21315): modulator protein MzrA [K25864]
  yehT (GUC32_22700): two-component system, LytTR family, low-concentration pyruvate response regulator [K27883]
